Ubiquinone and other terpenoid-quinone biosynthesis in Gardnerella vaginalis
Subsystem of 2702.483 (emmamglass/bacterialvaginosis_interactions), a genome-scale metabolic model of Gardnerella vaginalis. It holds 3 reactions and 2 genes.
The model file names no subsystems; reactions are grouped by the subsystem or pathway that their identifiers have in BiGG, VMH, KEGG or MetaCyc, so a group may be only a fragment of its pathway.
Gene identifiers with a prefix, such as gvh:HMPREF9231_0993, appear to be sequence matches in KEGG and can belong to other species.

- 1-4-Dihydroxy-2-naphthoate + Phytyl diphosphate -> Demethylphylloquinone + CO2 + PPi + 2 H+ in the cytosol. rxn04673 (EC 2.5.1.-), encoded by gvh:HMPREF9231_0993.
- L-Tyrosine + 2-Oxoglutarate <-> p-hydroxyphenylpyruvate + L-Glutamate in the cytosol. Tyrosine Transaminase (EC 2.6.1.1, 2.6.1.5, 2.6.1.57), encoded by gvh:HMPREF9231_0222.
- (R)-3-(4-Hydroxyphenyl)lactate <-> 4-Coumarate + H2O in the cytosol. 3-(4-hydroxyphenyl)lactate hydro-lyase (4-coumarate-forming) (EC 4.2.1.-), no gene assigned.

Genes: gvh:HMPREF9231_0993, gvh:HMPREF9231_0222